One subsystem of Cobra5gb1_test_2_1_04_06 (yanfenfu/model_5G), a genome-scale metabolic model of an organism or community that the file does not name: 4 reactions and 3 genes.

- CTP + L-cysteine + D-4'-phosphopantothenate => H+ + diphosphate + CMP + R-4'-phosphopantothenoyl-L-cysteine in the cytoplasm. phosphopantothenate-cysteine ligase (EC 6.3.2.5), encoded by METBU_RS0114635.
- H+ + R-4'-phosphopantothenoyl-L-cysteine => CO2 + 4'-phosphopantetheine in the cytoplasm. phosphopantothenoylcysteine decarboxylase (EC 4.1.1.36), encoded by METBU_RS0114635.
- H+ + ATP + 4'-phosphopantetheine => diphosphate + dephospho-CoA in the cytoplasm. pantetheine-phosphate adenylyltransferase (EC 2.7.7.3), encoded by METBU_RS0109285.
- ATP + dephospho-CoA => H+ + ADP + CoA in the cytoplasm. dephospho-coa kinase (EC 2.7.1.24), encoded by METBU_RS0111980.

Subsystem: coenzyme A biosynthesis I (prokaryotic)